One subsystem of Path2Models BMID000000140436, a genome-scale metabolic model of Brachyspira murdochii (strain ATCC 51284 / DSM 12563 / 56-150): 22 reactions and 24 genes.
The model assigns no subsystems; reactions are grouped by the KEGG pathway of their KEGG reaction, so a group may be only a fragment of its pathway. Arrows are two-way because the pipeline did not curate directions.

- H(+) + oxalatosuccinate(3-) <-> CO(2) + 2-oxoglutarate in the intracellular. oxalosuccinate carboxy-lyase (2-oxoglutarate-forming) (EC 1.1.1.41, 1.1.1.42, 4.1.1.-), encoded by Bmur_2697 or MetaCyc_GHIV_2739_MONOMER. KEGG R00268.
- 2 H(+) + CO(2) + 2 reduced ferredoxin + succinyl-CoA(5-) <-> CoA + 2 oxidized ferredoxin + 2-oxoglutarate in the intracellular. 2-oxoglutarate:ferredoxin oxidoreductase (decarboxylating) (EC 1.2.7.3), encoded by Bmur_1604 or Bmur_1605 or Bmur_1606 or Bmur_1607. KEGG R01197.
- NAD(+) + isocitrate(3-) <-> NADH(2-) + CO(2) + 2-oxoglutarate in the intracellular. Isocitrate:NAD+ oxidoreductase (decarboxylating) (EC 1.1.1.286, 1.1.1.41), encoded by Bmur_2697. KEGG R00709.
- 2 H(+) + 2-oxoglutarate + Thiamine diphosphate <-> CO(2) + 3-Carboxy-1-hydroxypropyl-ThPP in the intracellular. R00621 (EC 1.2.4.2), encoded by Bmur_1604 or Bmur_1605 or Bmur_1606 or Bmur_1607. KEGG R00621.
- [Dihydrolipoyllysine-residue succinyltransferase] S-succinyldihydrolipoyllysine + Thiamine diphosphate <-> 3-Carboxy-1-hydroxypropyl-ThPP + Enzyme N6-(lipoyl)lysine in the intracellular. R03316 (EC 1.2.4.2), encoded by Bmur_1604 or Bmur_1605 or Bmur_1606 or Bmur_1607. KEGG R03316.
- H(+) + NADH(2-) + Enzyme N6-(lipoyl)lysine <-> dihydrolipoylprotein + NAD(+) in the intracellular. enzyme N6-(dihydrolipoyl)lysine:NAD+ oxidoreductase (EC 1.8.1.4), encoded by Bmur_1604 or Bmur_1605 or Bmur_1606 or Bmur_1607 or Bmur_1768 or Bmur_1769. KEGG R07618.
- dihydrolipoylprotein + succinyl-CoA(5-) <-> CoA + [Dihydrolipoyllysine-residue succinyltransferase] S-succinyldihydrolipoyllysine in the intracellular. succinyl-CoA:enzyme N6-(dihydrolipoyl)lysine S-succinyltransferase (EC 2.3.1.61), encoded by Bmur_1604 or Bmur_1605 or Bmur_1606 or Bmur_1607. KEGG R02570.
- dihydrolipoylprotein + acetyl-CoA(4-) <-> CoA + [Dihydrolipoyllysine-residue acetyltransferase] S-acetyldihydrolipoyllysine in the intracellular. acetyl-CoA:enzyme N6-(dihydrolipoyl)lysine S-acetyltransferase (EC 2.3.1.12), encoded by Bmur_1768 or Bmur_1769. KEGG R02569.
- H(+) + [Dihydrolipoyllysine-residue acetyltransferase] S-acetyldihydrolipoyllysine + Thiamine diphosphate <-> 2-Hydroxyethyl-ThPP + Enzyme N6-(lipoyl)lysine in the intracellular. R03270 (EC 1.2.4.1), encoded by Bmur_1768 or Bmur_1769. KEGG R03270.
- H(+) + H(+) + pyruvate + Thiamine diphosphate <-> CO(2) + 2-Hydroxyethyl-ThPP in the intracellular. pyruvate:thiamin diphosphate acetaldehydetransferase (decarboxylating) (EC 1.2.4.1, 2.2.1.6, 4.1.1.1), encoded by Bmur_0127 or Bmur_2216 or Bmur_2217 or Bmur_1768 or Bmur_1769. KEGG R00014.
- H(+) + oxaloacetate + GTP <-> CO(2) + GDP(2-) + phosphoenolpyruvate in the intracellular. GTP:oxaloacetate carboxy-lyase (adding GTP;phosphoenolpyruvate-forming) (EC 4.1.1.32), encoded by Bmur_2479 or MetaCyc_GHIV_2516_MONOMER. KEGG R00431.
- H(+) + CO(2) + phosphoenolpyruvate + IDP <-> ITP(3-) + oxaloacetate in the intracellular. ITP:oxaloacetate carboxy-lyase (adding ITP; phosphoenolpyruvate-forming) (EC 4.1.1.32, 4.1.1.49), encoded by Bmur_2479. KEGG R00726.
- H2O + acetyl-CoA(4-) + oxaloacetate <-> H(+) + CoA + citrate in the intracellular. acetyl-CoA:oxaloacetate C-acetyltransferase (thioester-hydrolysing) (EC 2.3.3.1, 2.3.3.3, 4.1.3.7), encoded by Bmur_2696 or MetaCyc_GHIV_2738_MONOMER. KEGG R00351.
- H2O + cis-aconitate(3-) <-> citrate in the intracellular. citrate hydro-lyase (cis-aconitate-forming) (EC 4.2.1.3, 4.2.1.4), encoded by Bmur_2702 or MetaCyc_GHIV_2744_MONOMER. KEGG R01325.
- CoA + citrate + ATP <-> acetyl-CoA(4-) + oxaloacetate + ADP + phosphate in the intracellular. acetyl-CoA:oxaloacetate C-acetyltransferase [(pro-S)-carboxymethyl-forming, ADP-phosphorylating] (EC 2.3.3.8, 4.1.3.6), encoded by Bmur_2696. KEGG R00352.
- H(+) + CO(2) + reduced ferredoxin + acetyl-CoA(4-) <-> CoA + oxidized ferredoxin + pyruvate in the intracellular. pyruvate:ferredoxin 2-oxidoreductase (CoA-acetylating) (EC 1.2.7.-, 1.2.7.1), encoded by Bmur_1768 or Bmur_1769 or MetaCyc_GHIV_1633_MONOMER or MetaCyc_GHIV_1798_MONOMER. KEGG R01196.
- pyruvate + ATP + bicarbonate <-> H(+) + oxaloacetate + ADP + phosphate in the intracellular. Pyruvate:carbon-dioxide ligase (ADP-forming) (EC 6.4.1.1), encoded by Bmur_0063 or Bmur_0062 or Bmur_0064 or MetaCyc_GHIV_64_MONOMER. KEGG R00344.
- CO(2) + ADP + phosphoenolpyruvate <-> ATP + oxaloacetate in the intracellular. ATP:oxaloacetate carboxy-lyase (transphosphorylating;phosphoenolpyruvate-forming) (EC 4.1.1.49), encoded by Bmur_2479. KEGG R00341.
- H(+) + NADH(2-) + oxaloacetate <-> NAD(+) + (S)-malate in the intracellular. (S)-malate:NAD+ oxidoreductase (EC 1.1.1.299, 1.1.1.37, 1.1.1.38), encoded by MetaCyc_GHIV_1526_MONOMER. KEGG R00342.
- H2O + fumarate(2-) <-> (S)-malate in the intracellular. (S)-malate hydro-lyase (fumarate-forming) (EC 4.2.1.2), no gene assigned. KEGG R01082.
- H(+) + oxalatosuccinate(3-) + NADPH <-> NADP(+) + isocitrate(3-) in the intracellular. Isocitrate:NADP+ oxidoreductase (EC 1.1.1.42), encoded by Bmur_2697. KEGG R01899.
- H2O + cis-aconitate(3-) <-> isocitrate(3-) in the intracellular. isocitrate hydro-lyase (cis-aconitate-forming) (EC 4.2.1.3), encoded by Bmur_2702. KEGG R01900.

Subsystem: Citrate cycle (TCA cycle)